AGORA2 Lactococcus garvieae IPLA 31405: Purine catabolism
Organism: Lactococcus garvieae IPLA 31405
15 reactions and 17 genes.
Reactions are grouped by the subsystem they have in other AGORA2 strains.

1. 5aizc decarboxylase (5AIZCDC), EC 4.1.1.21
   5-amino-1-(5-phospho-D-ribosyl)imidazole-4-carboxylate + H+ => 5-amino-1-(5-phospho-D-ribosyl)imidazole + CO2  (cytoplasm)
   Genes: (Y7C_RS05415 and Y7C_RS05410) or Y7C_RS05415 or Y7C_RS05410

2. 5-Hydroxyisourate amidohydrolase (5HISAH)
   5-Hydroxyisourate + H2O <=> 5-Hydroxy-2-oxo-4-ureido-2,5-dihydro-1H-imidazole-5-carboxylate + H+  (cytoplasm)
   Genes: WP_004257572.1 or Y7C_RS07030

3. 2-oxo-4-hydroxy-4-carboxy-5-ureidoimidazoline decarboxylase (ALLTNS), EC 4.1.1.97
   5-Hydroxy-2-oxo-4-ureido-2,5-dihydro-1H-imidazole-5-carboxylate + H+ => Allantoin + CO2  (cytoplasm)
   Genes: WP_035002173.1

4. Adenosine Deaminase (ADA), EC 3.5.4.4
   Adenosine + H2O + H+ => Inosine + Ammonium  (cytoplasm)
   Genes: WP_003133253.1 or Y7C_RS01115

5. Purine-Nucleoside Phosphorylase (Inosine) (PUNP5), EC 2.4.2.1, 2.4.2.15
   Inosine + phosphate <=> Hypoxanthine + alpha-D-Ribose 1-phosphate  (cytoplasm)
   Genes: Y7C_RS07960 or Y7C_RS07955 or WP_004258137.1 or WP_004258134.1

6. Purine-Nucleoside Phosphorylase (Deoxyinosine) (PUNP6), EC 2.4.2.1, 2.4.2.4
   Deoxyinosine + phosphate <=> 2-Deoxy-D-ribose 1-phosphate + Hypoxanthine  (cytoplasm)
   Genes: Y7C_RS07955 or Y7C_RS07960 or WP_004258134.1 or WP_004258137.1

7. Purine-Nucleoside Phosphorylase (Deoxyadenosine) (PUNP2), EC 2.4.2.1
   2-deoxyadenosine + phosphate <=> 2-Deoxy-D-ribose 1-phosphate + Adenine  (cytoplasm)
   Genes: Y7C_RS07960 or Y7C_RS07955 or WP_004258137.1 or WP_004258134.1

8. Purine-Nucleoside Phosphorylase (Deoxyguanosine) (PUNP4), EC 2.4.2.1, 2.4.2.4
   Deoxyguanosine + phosphate <=> 2-Deoxy-D-ribose 1-phosphate + Guanine  (cytoplasm)
   Genes: Y7C_RS07955 or Y7C_RS07960 or WP_004258137.1 or WP_004258134.1

9. Guanine Deaminase (GUAD), EC 3.5.4.3
   Guanine + H2O + H+ => Ammonium + Xanthine  (cytoplasm)
   Genes: WP_003133253.1 or Y7C_RS01115

10. Xanthine hydrolysis (XNTHNH)
   H2O + Xanthine <=> 5-Ureido-4-imidazole carboxylate + H+  (cytoplasm)
   Genes: Y7C_RS06860

11. xanthine phosphoribosyltransferase (XPPT), EC 2.4.2.22, 2.4.2.8
   5-Phospho-alpha-D-ribose 1-diphosphate + Xanthine => Diphosphate + Xanthosine 5-phosphate  (cytoplasm)
   Genes: Y7C_RS02310 or WP_004257084.1 or Y7C_RS06200

12. Purine-Nucleoside Phosphorylase (Guanosine) (PUNP3), EC 2.4.2.1, 2.4.2.15
   Guanosine + phosphate <=> Guanine + alpha-D-Ribose 1-phosphate  (cytoplasm)
   Genes: Y7C_RS07960 or Y7C_RS07955 or WP_004258134.1 or WP_004258137.1

13. Purine nucleoside:orthophosphate ribosyltransferase (PNSDOPRT)
   Nebularine + phosphate <=> Purine + alpha-D-Ribose 1-phosphate  (cytoplasm)
   Genes: WP_004258134.1 or WP_004258137.1

14. Urate-3-ribonucleoside:orthophosphate D-ribosyltransferase (URNRT)
   phosphate + Urate-3-ribonucleoside <=> alpha-D-Ribose 1-phosphate + Urate  (cytoplasm)
   Genes: WP_004256806.1 or Y7C_RS05580

15. N-Formiminoglycine hydroxylase (FGLYH)
   N-Formimidoylglycine <=> 4-Imidazolone + H2O + H+  (cytoplasm)
   Genes: Y7C_RS06860